One subsystem of AGORA2 Escherichia coli O104 H4 str 11 02093, a genome-scale metabolic model of Escherichia coli O104 H4 str 11 02093, version 2.01: 15 reactions and 19 genes.

- D-Erythrose 4-phosphate + H2O + NAD+ <=> 4-Phospho-D-erythronate + 2 H+ + NADH in the cytosol. Erythrose 4-phosphate dehydrogenase (EC 1.2.1.72), encoded by 1240771.3.1877.peg.
- 4-Phospho-D-erythronate + NAD+ <=> H+ + NADH + 2-Oxo-3-hydroxy-4-phosphobutanoate in the cytosol. Erythronate 4-phosphate (4per) dehydrogenase (EC 1.1.1.290), encoded by 1240771.3.4748_3.peg.
- L-glutamate + 2-Oxo-3-hydroxy-4-phosphobutanoate <=> 2-Oxoglutarate + O-Phospho-4-hydroxy-L-threonine in the cytosol. O-Phospho-4-hydroxy-L-threonine:2-oxoglutarate aminotransferase (EC 2.6.1.52), encoded by 1240771.3.3219.peg.
- H2O + O-Phospho-4-hydroxy-L-threonine => 4-Hydroxy-L-threonine + phosphate in the cytosol. 4-Hydroxy-L-threonine synthase (EC 4.2.3.1), encoded by BAE58_RS11145 or WP_000781063.1.
- NAD+ + O-Phospho-4-hydroxy-L-threonine <=> 2-Amino-3-oxo-4-phosphonooxybutyrate + H+ + NADH in the cytosol. NAD-dependent threonine 4-phosphate dehydrogenase (EC 1.1.1.262), encoded by 1240771.3.2279_6.peg.
- 2-Amino-3-oxo-4-phosphonooxybutyrate + H+ => 3-Amino-2-oxopropyl phosphate + CO2 in the cytosol. 4-hydroxythreonine-4-phosphate dehydrogenase (EC 1.1.1.262), encoded by BAE58_RS11395 or WP_000241233.1.
- 3-Amino-2-oxopropyl phosphate + 1-deoxy-D-xylulose 5-phosphate => 2 H2O + H+ + Pyridoxine 5-phosphate + phosphate in the cytosol. pyridoxine 5-phosphate synthase (EC 2.6.99.2), encoded by 1240771.3.5014.peg.
- O2 + Pyridoxine 5-phosphate => Hydrogen peroxide + Pyridoxal 5-phosphate in the cytosol. Pyridoxine 5-Phosphate Oxidase (EC 1.4.3.5), encoded by 1240771.3.3712.peg.
- H2O + Pyridoxal 5-phosphate => phosphate + Pyridoxal in the cytosol. Pyridoxal 5-Phosphate Phosphatase (EC 3.1.3.74), encoded by 1240771.3.3012_16.peg.
- ATP + Pyridoxal => ADP + H+ + Pyridoxal 5-phosphate in the cytosol. Pyridoxal Kinase (EC 2.7.1.35), encoded by 1240771.3.3710_11.peg or 1240771.3.4866_11.peg.
- NAD+ + Pyridoxine 5-phosphate => H+ + NADH + Pyridoxal 5-phosphate in the cytosol. pyridoxine 5-phosphate oxidase (anaerboic (EC 1.4.3.5), no gene assigned.
- NAD+ + O-Phospho-4-hydroxy-L-threonine <=> 3-Amino-2-oxopropyl phosphate + CO2 + NADH in the cytosol. 4-(phosphonooxy)threonine:NAD oxidoreductase, encoded by BAE58_RS11395 or WP_000241233.1.
- ATP + Pyridoxamine => ADP + H+ + Pyridoxamine 5-phosphate in the cytosol. Pyridoxamine Kinase (EC 2.7.1.35), encoded by (WP_000789751.1 or BAE58_RS18535 or BAE58_RS24465) or (BAE58_RS11140 or WP_000241660.1).
- H2O + O2 + Pyridoxamine 5-phosphate => Hydrogen peroxide + Ammonium + Pyridoxal 5-phosphate in the cytosol. Pyridoxamine 5-Phosphate Oxidase (EC 1.4.3.5), encoded by BAE58_RS18545.
- ATP + Pyridoxine => ADP + H+ + Pyridoxine 5-phosphate in the cytosol. Pyridoxine Kinase (EC 2.7.1.35), encoded by (WP_000789751.1 or BAE58_RS18535 or BAE58_RS24465) or (BAE58_RS11140 or WP_000241660.1).

Subsystem: Vitamin B6 metabolism